SRR9206304.asm1 (Gibbons-Lab/2021_microbiome_course_data): genome-scale metabolic model of an organism or community that the file does not name
File SRR9206304.asm1.xml.gz in the GitHub repository Gibbons-Lab/2021_microbiome_course_data.
Description: This model was built with CarveMe version 1.5.1

The model has 2681 reactions, 1634 metabolites and 758 genes. Metabolites by compartment: cytosol 1073, periplasm 297, extracellular space 264.
The model file names no subsystems; reactions are grouped by the subsystem or pathway that their identifiers have in BiGG, VMH, KEGG or MetaCyc, so a group may be only a fragment of its pathway.

Subsystems (reactions, genes):
- Exchange and demand reactions: 258, 0
- Transport, Inner Membrane: 231, 80
- Transport: 138, 91
- Alternate Carbon Metabolism: 133, 114
- Nucleotide Salvage Pathway: 126, 61
- Cofactor and Prosthetic Group Biosynthesis: 125, 106
- Transport, Outer Membrane Porin: 114, 7
- Glycerophospholipid metabolism: 110, 15
- PHAs Metabolism: 95, 3
- Fatty Acid Metabolism: 61, 13
- Inorganic Ion Transport and Metabolism: 55, 58
- Transport, Outer Membrane: 52, 8
- Nucleotide Metabolism: 46, 19
- Reactions with no subsystem: 45, 33
- Cell Envelope Biosynthesis: 44, 33
- Transport, extracellular: 44, 30
- Membrane Lipid Metabolism: 36, 14
- Amino Acid Metabolism: 32, 21
- Murein Recycling: 31, 15
- Cholesterol degradation: 29, 2
- Glycolysis / Gluconeogenesis: 29, 47
- Purine and Pyrimidine Biosynthesis: 28, 30
- Arginine and proline metabolism: 27, 20
- Methionine Metabolism: 27, 19
- Oxidative Phosphorylation: 24, 38
- Cofactor and Prosthetic Group Metabolism: 23, 26
- Valine, leucine, and isoleucine metabolism: 21, 21
- Tyrosine, Tryptophan, and Phenylalanine Metabolism: 21, 27
- Pyrimidine metabolism: 21, 7
- Pyruvate metabolism: 19, 25
- Histidine metabolism: 19, 16
- Amino acids and related molecules: 18, 13
- Folate Metabolism: 18, 19
- Cysteine Metabolism: 17, 25
- Butanoate metabolism: 17, 16
- Citric Acid Cycle: 16, 20
- Threonine and Lysine Metabolism: 15, 20
- Pentose phosphate pathway: 15, 21
- Nitrogen metabolism: 14, 11
- Transport, solvent extrusion: 14, 7
- Glycine and Serine Metabolism: 13, 19
- Lipid Metabolism: 11, 6
- Xenobiotic tolerance: 11, 3
- Murein Biosynthesis: 11, 9
- Purine metabolism: 10, 7
- Carbohydrates and related molecules: 10, 9
- ATP-driven transport: 10, 7
- Alanine and Aspartate Metabolism: 9, 14
- Fructose and mannose metabolism: 8, 10
- Carbohydrate Metabolism: 8, 5
- Energy Production and Conversion: 8, 7
- Nucleotides: 8, 7
- Glycine, serine and threonine metabolism: 8, 10
- Iron uptake and metabolism: 8, 4
- Polyprenyl Metabolism: 8, 4
- Valine, leucine and isoleucine degradation: 8, 8
- Glutamate metabolism: 8, 15
- Metabolite Repair: 8, 2
- Central Metabolism: 7, 8
- Nucleotides and nucleic acids: 7, 3
- Transport, ABC system: 7, 6
- Alternate Carbon, Levulinate Metabolism: 7, 2
- Transport of unknown mechanism: 7, 1
- Redox Metabolism: 7, 7
- Fatty acid activation: 7, 6
- Secondary transporters: 6, 5
- Fatty Acid Degradation: 6, 7
- Selenoamino acid metabolism: 6, 6
- Methylglyoxal Metabolism: 6, 9
- Folate biosynthesis: 6, 4
- Aromatic Compounds Degradation, B Ketoadipate pathway: 5, 0
- 4 hydroxyphenylacetate catabolism: 5, 1
- Lysine biosynthesis: 5, 4
- Lysine metabolism: 5, 3
- TCA cycle: 5, 9
- Aromatic Compound degradation: 5, 4
- Starch and sucrose metabolism: 5, 6
- Alternate Carbon and Nitrogen source, Amines and Polyamines Metabolism: 5, 1
- Galactose metabolism: 5, 4
- Vitamins and Cofactor Biosynthesis: 5, 3
- NAD Metabolism: 5, 3
- Lipids: 4, 6
- Propanoate metabolism: 4, 4
- Thiamine metabolism: 4, 3
- Sulfur metabolism: 4, 3
- Alginate biosynthesis: 4, 2
- Heavy Metal Tolerance: 4, 3
- Membrane bioenergetics: 4, 4
- Glyoxylate and dicarboxylate metabolism: 4, 5
- Glyoxylate Metabolism: 4, 3
- Sterol Biosynthesis: 4, 1
- Fatty acid synthesis: 4, 7
- Xylan Metabolism: 4, 2
- Anaplerotic Reactions: 4, 4
- Pentose and glucuronate interconversions: 3, 3
- Riboflavin metabolism: 3, 5
- Other Amino Acid Metabolism: 3, 2
- Phenylalanine, tyrosine and tryptophan biosynthesis: 3, 4
- Nicotinate and nicotinamide metabolism: 3, 2
- Oxidoreduction of electron transfer metabolites: 3, 4
- Terpenoid backbone biosynthesis: 3, 3
- Stickland Reaction: 3, 2
- Mannan Metabolism: 3, 1
- Inositol phosphate metabolism: 3, 2
- Vitamin B6 metabolism: 3, 2
- Pantothenate and CoA biosynthesis: 2, 2
- Ubiquinone and other terpenoid-quinone biosynthesis: 2, 2
- Benzoate degradation: 2, 1
- aminophosphonate metabolism: 2, 3
- Phosphonate and phosphinate metabolism: 2, 2
- Coenzymes and prosthetic groups: 2, 2
- Purine metabolism (De novo): 2, 2
- beta-Alanine metabolism: 2, 3
- ROS Detoxification: 2, 2
- One carbon pool by folate: 2, 3
- Alternate Carbon, Ascorbate and Aldarate Metabolism: 2, 1
- Photosynthesis: 2, 2
- Glucan Metabolism: 2, 3
- Nitrite metabolism: 2, 2
- Tyrosine metabolism: 2, 1
- Channel-type facilitator: 2, 4
- Cell Wall/Membrane/Envelope Metabolism: 2, 2
- Biomass and maintenance functions: 2, 2
- Gluconeogenesis: 2, 2
- Inorganic polyphosphates metabolism: 2, 1
- Aminosugar metabolism: 2, 6
- Alternate Carbon: 1, 1
- Amino acid metabolism: Valine, Leucine and Isoleucine biosynthesis: 1, 2
- Alternate Carbon, Butanediol Metabolism: 1, 2
- Amino acid metabolism: Cysteine and Methionine metabolism: 1, 1
- IMP Biosynthesis: 1, 2
- Glycerolipid metabolism: 1, 2
- 1 2 Propanediol Catabolism: 1, 1
- Alanine, aspartate and glutamate metabolism: 1, 1
- Cell Envelope Biosynthesis, Cellulose Metabolism: 1, 1
- Other function: 1, 1
- Alternate Carbon and Nitrogen source, D Amino acids Metabolism: 1, 0
- Alternate Carbon and Nitrogen source, Ectoine Metabolism: 1, 0
- Pyrimidine Biosynthesis: 1, 1
- Pyrimidine catabolism: 1, 2
- Methionine Salvage: 1, 0
- Energy Metabolism: 1, 2
- Methane metabolism: 1, 3
- Phosphate and sulfur: 1, 0
- Cholesterol metabolism: 1, 3
- Lysine degradation: 1, 0
- Photorespiration/Glyoxylate Degredation: 1, 1
- Calvin cycle/Pentose phosphate pathway: 1, 1
- Glutathione metabolism: 1, 2
- Hydrogen production: 1, 2
- Teichoic acid biosynthesis: 1, 1
- Sulfite metabolism: 1, 0
- Aromatic Compounds Degradation, Toluene Pathway: 1, 0
- Citrate cycle (TCA cycle): 1, 1
- Fatty acid elongation: 1, 5
- L-alpha-aminoadipic acid (L-AAA) biosynthesis: 1, 0
- Laminarine Metabolism: 1, 2
- Membrane Metabolism: 1, 2
- Cofactor and Prosthetic Group Biosynthesis, Terpenoid backbone biosynthesis: 1, 1
- Cofactor biosynthesis: Folate biosynthesis: 1, 2
- Respiratory chain: 1, 6
- Other: 1, 0
- Aromatic Acid Breakdown: 1, 1
- Phenylalanine metabolism: 1, 0
- Aromatic Compounds Degradation, Phenylacetyl CoA Catabolom: 1, 0
- CoA Biosynthesis: 1, 1
- Translation: 1, 1
- Pyridoxine Metabolism: 1, 1
- Raffinose Metabolism: 1, 2
- Glycogen and sucrose metabolism: 1, 1
- FUM transport: 1, 1
- Thiamin Biosynthesis: 1, 1
- Tryptophan metabolism: 1, 4

Biomass reaction Biomass reaction: 0.000223 10-Formyltetrahydrofolate + 0.513689 L-Alanine + 0.000223 S-Adenosyl-L-methionine + 0.295792 L-Arginine + 0.241055 L-Asparagine + 0.241055 L-Aspartate + 54.1248 ATP + 0.005205 Calcium + 0.005205 Chloride + 0.000576 Coenzyme A + 0.0001 Co2+ + 0.133508 CTP + 0.000709 Copper + 0.09158 L-Cysteine + 0.026166 DATP + 0.027017 DCTP + 0.027017 DGTP + 0.026166 DTTP + 0.000223 Flavin adenine dinucleotide oxidized + 0.006715 Fe2+ + 0.007808 Iron (Fe3+) + 0.26316 L-Glutamine + 0.26316 L-Glutamate + 0.612638 Glycine + 0.215096 GTP + 48.6015 H2O + 0.094738 L-Histidine + 0.290529 L-Isoleucine + 0.195193 Potassium + 0.450531 L-Leucine + 0.343161 L-Lysine + 0.153686 L-Methionine + 0.008675 Magnesium + 0.000223 5,10-Methylenetetrahydrofolate + 0.000691 Manganese + 0.0001 Menaquinol 8 + 0.001831 Nicotinamide adenine dinucleotide + 0.000447 Nicotinamide adenine dinucleotide phosphate + 0.185265 L-Phenylalanine + 0.221055 L-Proline + 0.000223 Pyridoxal 5'-phosphate + 0.000223 Riboflavin C17H20N4O6 + 0.215792 L-Serine + 0.004338 Sulfate + 0.000223 5,6,7,8-Tetrahydrofolate + 0.000223 Thiamine diphosphate + 0.253687 L-Threonine + 0.056843 L-Tryptophan + 0.137896 L-Tyrosine + 0.1 Undecaprenyl-diphospho-N-acetylmuramoyl-(N-acetylglucosamine)-L-ala-D-glu-meso-2,6-diaminopimeloyl-D-ala-D-ala + 0.144104 UTP + 0.423162 L-Valine + 0.000341 Zinc => 53.95 ADP + 53.95 H+ + 53.9457 Phosphate + 0.773903 Diphosphate